glycine betaine degradation III in an organism or community that the file does not name
Subsystem of B_fragilis_NCTC9343 (cumbof/muODE), a genome-scale metabolic model of an organism or community that the file does not name. It holds 3 reactions and 1 gene.

- H2O + 2-iminiopropanoate → Pyruvate + NH3 in the cytosol. 2-iminopropanoate deaminase (EC 3.5.99.10), no gene assigned.
- H2O + Glycine + 5-10-Methylenetetrahydrofolate ⇌ L-Serine + Tetrahydrofolate in the cytosol. 5,10-Methylenetetrahydrofolate:glycine hydroxymethyltransferase (EC 2.1.2.1), encoded by NC_003228_3_2168.
- L-Serine + H4MPT → H2O + Glycine + 5,10-Methylenetetrahydromethanopterin in the cytosol. 5,10-methylenetetrahydromethanopterin:glycine hydroxymethyltransferase (EC 2.1.2.1), encoded by NC_003228_3_2168. Closed in the default model.